AGORA2 Escherichia coli KTE236: Glycolysis/gluconeogenesis
Organism: Escherichia coli KTE236
36 reactions and 68 genes.

1. 6-phospho-beta-glucosidase (6PHBG), EC 3.2.1.86
   H2O + Salicin 6-phosphate => 2-(Hydroxymethyl)phenol + D-Glucose 6-phosphate  (cytosol)
   Genes: A197_RS12990 or WP_001350137.1 or A197_RS05530 or WP_000012603.1 or WP_000110355.1 or WP_000078748.1

2. alpha-D-Glucose 6-phosphate ketol-isomerase (G6PI), EC 5.3.1.9
   D-Glucose 6-phosphate <=> beta-D-glucose 6-phosphate  (cytosol)
   Genes: WP_000789997.1 or A197_RS23075

3. beta-D-Glucose 6-phosphate ketol-isomerase (G6PI3), EC 5.3.1.9
   beta-D-glucose 6-phosphate <=> D-Fructose 6-phosphate  (cytosol)
   Genes: A197_RS23075 or WP_000789997.1

4. Phosphofructokinase (PFK), EC 2.7.1.11
   ATP + D-Fructose 6-phosphate => ADP + D-Fructose 1,6-bisphosphate + H+  (cytosol)
   Genes: 1181780.3.1878_23.peg or 1181780.3.4493_22.peg

5. Fructose-Bisphosphate Aldolase (FBA), EC 4.1.2.13
   D-Fructose 1,6-bisphosphate <=> Dihydroxyacetone phosphate + Glyceraldehyde 3-phosphate  (cytosol)
   Genes: 1181780.3.2351_4.peg or 1181780.3.3244_5.peg

6. Triose-Phosphate Isomerase (TPI), EC 5.3.1.1
   Dihydroxyacetone phosphate <=> Glyceraldehyde 3-phosphate  (cytosol)
   Genes: 1181780.3.4496_45.peg

7. Glyceraldehyde-3-Phosphate Dehydrogenase (GAPD), EC 1.2.1.12, 1.2.1.59
   Glyceraldehyde 3-phosphate + NAD+ + phosphate <=> 3-Phospho-D-glyceroyl phosphate + H+ + NADH  (cytosol)
   Genes: 1181780.3.1506_11.peg

8. Acylphosphatase (ACYP), EC 3.6.1.7
   3-Phospho-D-glyceroyl phosphate + H2O => 3-Phospho-D-glycerate + H+ + phosphate  (cytosol)
   Genes: A197_RS16195

9. Phosphoglycerate Kinase (PGK), EC 2.7.2.3
   3-Phospho-D-glycerate + ATP <=> 3-Phospho-D-glyceroyl phosphate + ADP  (cytosol)
   Genes: 1181780.3.3245_30.peg

10. Diphosphoglyceromutase (DPGM), EC 5.4.2.4
   3-Phospho-D-glyceroyl phosphate <=> 2,3-bisphosphonato-D-glycerate(5-) + H+  (cytosol)
   Genes: A197_RS09945 or A197_RS09880

11. Phosphoglycerate Mutase (PGM), EC 5.4.2.1, 5.4.2.11, 5.4.2.12
   D-Glycerate 2-phosphate <=> 3-Phospho-D-glycerate  (cytosol)
   Genes: 1181780.3.5069_33.peg or 1181780.3.706_33.peg

12. Fructose-Bisphosphatase (FBP), EC 3.1.3.11
   D-Fructose 1,6-bisphosphate + H2O => D-Fructose 6-phosphate + phosphate  (cytosol)
   Genes: 1181780.3.3254_10.peg or 1181780.3.4502_10.peg or 1181780.3.4832_8.peg

13. Glucose-6-Phosphate Isomerase (PGI), EC 5.3.1.9
   D-Glucose 6-phosphate <=> D-Fructose 6-phosphate  (cytosol)
   Genes: 1181780.3.4620_27.peg

14. Phosphoglucomutase (PGMT), EC 5.4.2.2, 5.4.2.5, 5.4.2.8
   D-Glucose 1-phosphate <=> D-Glucose 6-phosphate  (cytosol)
   Genes: A197_RS17765

15. Salicin 6 phosphate glucohydrolase (6PHBG2), EC 3.2.1.86
   H2O + Salicin 6-phosphate => 2-(Hydroxymethyl)phenol + beta-D-glucose 6-phosphate  (cytosol)
   Genes: A197_RS06635 or (A197_RS12990 or A197_RS05530 or WP_001350137.1 or WP_000012603.1 or WP_000078748.1 or WP_000110355.1) or (A197_RS12990 or A197_RS05530 or WP_001350137.1 or WP_000012603.1 or WP_000078748.1 or WP_000110355.1)

16. Arbutin 6-phosphate glucohydrolase (AB6PGH), EC 3.2.1.86
   Arbutin 6-phosphate + H2O => D-Glucose 6-phosphate + Hydroquinone  (cytosol)
   Genes: A197_RS12990 or WP_001350137.1 or A197_RS05530 or WP_000012603.1 or WP_000110355.1 or WP_000078748.1

17. Arbutin 6-phosphate glucohydrolase (AB6PGH2), EC 3.2.1.86
   Arbutin 6-phosphate + H2O => beta-D-glucose 6-phosphate + Hydroquinone  (cytosol)
   Genes: A197_RS06635 or (A197_RS12990 or A197_RS05530 or WP_001350137.1 or WP_000012603.1 or WP_000078748.1 or WP_000110355.1) or (WP_000012603.1 or WP_000110355.1 or WP_000078748.1 or A197_RS12990 or WP_001350137.1 or A197_RS05530)

18. alcohol dehydrogenase (ethanol) (ALCD2x), EC 1.1.1.1, 1.1.1.71
   Ethanol + NAD+ <=> Acetaldehyde + H+ + NADH  (cytosol)
   Genes: (WP_001519241.1 or A197_RS01705 or A197_RS19365 or A197_RS21885 or WP_001362455.1 or A197_RS14625 or WP_000645196.1 or WP_001288713.1 or WP_001058802.1 or A197_RS13315) or (A197_RS01705 or WP_001519241.1 or A197_RS13315 or WP_001058802.1 or WP_001288713.1 or WP_000645196.1 or WP_001362455.1 or A197_RS14625 or A197_RS21885 or A197_RS19365)

19. Aldehyde Dehydrogenase (Acetaldehyde, NAD) (ALDD2x), EC 1.2.1.3, 1.2.1.5
   Acetaldehyde + H2O + NAD+ => Acetate + 2 H+ + NADH  (cytosol)
   Genes: WP_000153502.1 or WP_000115969.1 or WP_001551836.1 or WP_001075665.1

20. Acetyl Coenzyme A Synthetase (ACS), EC 6.2.1.1
   Acetate + ATP + CoA => Acetyl-CoA + AMP + Diphosphate  (cytosol)
   Genes: A197_RS22860 or WP_001550433.1

21. pyruvate dehydrogenase (dihydrolipoamide) reversible (PDHbr), EC 2.3.1.12
   S-Acetyldihydrolipoamide + CoA <=> Acetyl-CoA + dihydrolipoamide  (cytosol)
   Genes: A197_RS20465

22. pyruvate dehydrogenase (dihydrolipoamide dehydrogenase) (PDHc), EC 1.8.1.4
   dihydrolipoamide + NAD+ => H+ + lipoamide + NADH  (cytosol)
   Genes: A197_RS20460 or A197_RS20460 or A197_RS19485

23. aldehyde dehydrogenase D glyceraldehyde NAD (ALDD8x)
   D-Glyceraldehyde + H2O + NAD+ => D-glycerate + 2 H+ + NADH  (cytosol)
   Genes: WP_001075665.1 or WP_001551836.1 or WP_000115969.1 or WP_000153502.1

24. 6-phospho-beta-glucosidase (BGLA1), EC 3.2.1.86
   6-Phospho-beta-D-glucosyl-(1,4)-D-glucose + H2O => D-Glucose 6-phosphate + D-glucose  (cytosol)
   Genes: (WP_000110355.1 or WP_000078748.1 or WP_000012603.1 or WP_001350137.1 or A197_RS05530 or A197_RS12990) or (A197_RS05530 or WP_001350137.1 or A197_RS12990 or WP_000078748.1 or WP_000110355.1 or WP_000012603.1)

25. aldose 1-epimerase (glucose), reversible (GALM1r), EC 5.1.3.3
   beta D-glucose <=> D-glucose  (cytosol)
   Genes: (A197_RS17440 or WP_001167543.1 or WP_001551469.1) or A197_RS17425

26. Hexokinase (D-Glucose:ATP) (HEX1), EC 2.7.1.1, 2.7.1.2
   ATP + D-glucose => ADP + D-Glucose 6-phosphate + H+  (cytosol)
   Genes: WP_001551428.1 or A197_RS08275

27. Enolase (ENO), EC 4.2.1.11
   D-Glycerate 2-phosphate <=> H2O + Phosphoenolpyruvate  (cytosol)
   Genes: 1181780.3.3066_3.peg

28. Pyruvate Kinase (PYK), EC 2.7.1.40
   ADP + H+ + Phosphoenolpyruvate => ATP + Pyruvate  (cytosol)
   Genes: 1181780.3.1773_36.peg or 1181780.3.2017_36.peg

29. L-Lactate Dehydrogenase (LDH_L), EC 1.1.1.27
   L-lactate + NAD+ <=> H+ + NADH + Pyruvate  (cytosol)
   Genes: A197_RS01610 or A197_RS01610

30. phosphoenolpyruvate synthase (PPS), EC 2.7.9.2
   ATP + H2O + Pyruvate => AMP + 2 H+ + Phosphoenolpyruvate + phosphate  (cytosol)
   Genes: A197_RS12275 or WP_001551175.1

31. fructose-1-phosphate kinase (FRUK), EC 2.7.1.56
   ATP + D-Fructose 1-phosphate => ADP + D-Fructose 1,6-bisphosphate + H+  (cytosol)
   Genes: (unknown gene and (A197_RS09300 or WP_000091263.1)) or (A197_RS17435 or WP_000053415.1)

32. Glucose-1-phosphatase, irreversible (G1PPi)
   D-Glucose 1-phosphate + H2O => D-glucose + phosphate  (cytosol)
   Genes: A197_RS16065 or A197_RS24630

33. glucose-1-phosphate adenylyltransferase (GLGC), EC 2.7.7.27
   ATP + D-Glucose 1-phosphate + H+ => ADP alpha-D-glucoside(2-) + Diphosphate  (cytosol)
   Genes: unknown gene and (A197_RS02580 or WP_000253975.1)

34. ATPD-glucose 6-phosphotransferase (HEXb), EC 2.7.1.1
   ATP + beta D-glucose => ADP + beta-D-glucose 6-phosphate + H+  (cytosol)
   Genes: A197_RS08275 or WP_001551428.1

35. 3-Phospho-D-erythronate hydro-lyase (PEHL)
   3-Phospho-D-erythronate <=> H2O + Phosphoenol-4-deoxy-3-tetrulosonate  (cytosol)
   Genes: A197_RS08830 or WP_001551386.1

36. Phosphofructokinase (PFK_2), EC 2.7.1.11
   ATP + D-Tagatose 6-phosphate => ADP + H+ + D-Tagatose 1,6-biphosphate  (cytosol)
   Genes: (unknown gene and (A197_RS09300 or WP_000091263.1)) or A197_RS23735 or (A197_RS17435 or WP_000053415.1)